One subsystem of Path2Models BMID000000140766, a genome-scale metabolic model of Desulfovibrio desulfuricans (strain G20): 27 reactions and 85 genes.
The model assigns no subsystems; reactions are grouped by the KEGG pathway of their KEGG reaction, so a group may be only a fragment of its pathway. Arrows are two-way because the pipeline did not curate directions.

- D-fructofuranose 1,6-bisphosphate(4-) <=> D-glyceraldehyde 3-phosphate + glycerone phosphate in the intracellular. D-fructose-1,6-bisphosphate D-glyceraldehyde-3-phosphate-lyase (glycerone-phosphate-forming) (EC 4.1.2.13), encoded by Dde_2341 or Dde_3489 or Dde_3490 or Dde_3502 or MetaCyc_GH1L_2095_MONOMER or MetaCyc_GH1L_3110_MONOMER or MetaCyc_GH1L_3111_MONOMER or MetaCyc_GH1L_3119_MONOMER.
- H(+) + ADP + glycerone phosphate <=> ATP + glycerone in the intracellular. ATP:glycerone phosphotransferase (EC 2.7.1.29), encoded by Dde_1178 or Dde_1179 or MetaCyc_GH1L_1023_MONOMER or MetaCyc_GH1L_1022_MONOMER.
- H(+) + D-fructofuranose 1,6-bisphosphate(4-) + ADP <=> ATP + beta-D-fructofuranose 6-phosphate(2-) in the intracellular. ATP:D-fructose-6-phosphate 1-phosphotransferase (EC 2.7.1.11), encoded by Dde_1589 or Dde_1796 or Dde_2069 or MetaCyc_GH1L_1390_MONOMER.
- H2O + D-fructofuranose 1,6-bisphosphate(4-) <=> beta-D-fructofuranose 6-phosphate(2-) + phosphate in the intracellular. D-Fructose-1,6-bisphosphate 1-phosphohydrolase (EC 3.1.3.11), encoded by Dde_1796 or Dde_2069 or Dde_1589 or MetaCyc_GH1L_1583_MONOMER or MetaCyc_GH1L_1847_MONOMER.
- CoA + acetyl phosphate(2-) <=> acetyl-CoA(4-) + phosphate in the intracellular. acetyl-CoA:phosphate acetyltransferase (EC 2.3.1.8), encoded by Dde_3241 or MetaCyc_GH1L_2894_MONOMER.
- diphosphate(3-) + AMP + acetyl-CoA(4-) <=> CoA + acetate + ATP in the intracellular. Acetate:CoA ligase (AMP-forming) (EC 6.2.1.1), encoded by Dde_2317 or Dde_2823 or Dde_3207 or MetaCyc_GH1L_2518_MONOMER or MetaCyc_GH1L_2863_MONOMER.
- acetyl phosphate(2-) + ADP <=> acetate + ATP in the intracellular. ATP:acetate phosphotransferase (EC 2.7.2.1, 2.7.2.15), encoded by Dde_3242 or MetaCyc_GH1L_2895_MONOMER.
- H(+) + CO(2) + reduced ferredoxin + acetyl-CoA(4-) <=> CoA + oxidized ferredoxin + pyruvate in the intracellular. pyruvate:ferredoxin 2-oxidoreductase (CoA-acetylating) (EC 1.2.7.-, 1.2.7.1), encoded by Dde_1273 or Dde_1690 or Dde_3039 or Dde_3055 or Dde_3282 or Dde_3237 or MetaCyc_GH1L_34_MONOMER.
- CO(2) + reduced ferredoxin <=> oxidized ferredoxin + H2O + carbon monoxide(1+) in the intracellular. carbon-monoxide,water:ferredoxin oxidoreductase (EC 1.2.7.4), encoded by Dde_0476 or Dde_3028.
- H(+) + acetyl-CoA(4-) + 5,6,7,8-tetrahydromethanopterin(3-) <=> CoA + 5-methyl-5,6,7,8-tetrahydromethanopterin + carbon monoxide(1+) in the intracellular. carbon monoxide dehydrogenase/acetyl-CoA synthase (CODH/ACS) (EC 1.2.7.4, 1.2.99.2, 2.1.1.245, 2.3.1.-, 2.3.1.169), encoded by Dde_0476 or Dde_3028.
- H2O + pyruvate + ATP <=> 2 H(+) + AMP + phosphoenolpyruvate + phosphate in the intracellular. ATP:pyruvate,water phosphotransferase (EC 2.7.9.2), encoded by Dde_0604 or Dde_2080 or Dde_1032 or MetaCyc_GH1L_518_MONOMER.
- H2O + phosphoenolpyruvate <=> 2-phospho-D-glycerate in the intracellular. 2-phospho-D-glycerate hydro-lyase (phosphoenolpyruvate-forming) (EC 4.2.1.11), encoded by Dde_0295 or MetaCyc_GH1L_245_MONOMER.
- 3-phospho-D-glycerate <=> 2-phospho-D-glycerate in the intracellular. 2-Phospho-D-glycerate 2,3-phosphomutase (EC 5.4.2.1, 5.4.2.4), encoded by Dde_0736 or Dde_1757 or Dde_2732 or Dde_3004 or Dde_3550 or MetaCyc_GH1L_435_MONOMER or MetaCyc_GH1L_626_MONOMER or MetaCyc_GH1L_3164_MONOMER or MetaCyc_GH1L_1542_MONOMER or MetaCyc_GH1L_2446_MONOMER.
- methanophenazine + coenzyme M + Coenzyme B <=> CoM-S-S-CoB(4-) + dihydromethanophenazine in the intracellular. Coenzyme B:coenzyme M:methanophenazine oxidoreductase (EC 1.8.98.1), encoded by Dde_1207 or Dde_1208 or Dde_1209 or Dde_3524 or Dde_3525 or Dde_3526.
- 3 H(+) + NH4(+) + 7,8-didemethyl-8-hydroxy-5-deazariboflavin + oxalate(2-) + 2 5'-deoxyadenosine + 2 L-methionine zwitterion <=> H(+) + 3-(4-hydroxyphenyl)pyruvate + 2 S-adenosyl-L-methionine + H2O + 5-amino-6-(D-ribitylamino)uracil in the intracellular. 4-hydroxyphenylpyruvate:5-amino-6-(D-ribitylamino)uracil 4-hydroxybenzyltransferase (EC 2.5.1.77), encoded by MetaCyc_GH1L_675_MONOMER or MetaCyc_GH1L_676_MONOMER.
- H2O + O-phospho-L-serine <=> L-serine + phosphate in the intracellular. O-phospho-L-serine phosphohydrolase (EC 3.1.3.2, 3.1.3.26, 3.1.3.3, 3.1.3.8), no gene assigned.
- (6R)-5,10-methylenetetrahydrofolate + H2O + glycine <=> L-serine + (6S)-5,6,7,8-tetrahydrofolate in the intracellular. 5,10-Methylenetetrahydrofolate:glycine hydroxymethyltransferase (EC 2.1.2.1), encoded by Dde_2432 or Dde_1996 or MetaCyc_GH1L_2183_MONOMER.
- H2O + glycine + 5,10-methylenetetrahydromethanopterin(3-) <=> L-serine + 5,6,7,8-tetrahydromethanopterin(3-) in the intracellular. 5,10-methylenetetrahydromethanopterin:glycine hydroxymethyltransferase (EC 2.1.2.-, 2.1.2.1), encoded by Dde_2432.
- L-serine + glyoxylate <=> glycine + 3-hydroxypyruvate in the intracellular. L-Serine:glyoxylate aminotransferase (EC 2.6.1.45), encoded by Dde_2432.
- H(+) + NADH(2-) + 3-hydroxypyruvate <=> D-glycerate + NAD(+) in the intracellular. D-Glycerate:NAD+ 2-oxidoreductase (EC 1.1.1.26, 1.1.1.29, 1.1.1.79, 1.1.1.81), encoded by Dde_1681 or Dde_2751.
- H(+) + NADH(2-) + 3-phospho-hydroxypyruvate <=> 3-phospho-D-glycerate + NAD(+) in the intracellular. 3-Phospho-D-glycerate:NAD+ 2-oxidoreductase (EC 1.1.1.95), encoded by Dde_3689 or MetaCyc_GH1L_1476_MONOMER or MetaCyc_GH1L_3288_MONOMER.
- formate + NAD(+) <=> NADH(2-) + CO(2) in the intracellular. Formate:NAD+ oxidoreductase (EC 1.2.1.2), encoded by Dde_0473 or Dde_0680 or Dde_0717 or Dde_0718 or Dde_0812 or Dde_0813 or Dde_3512 or Dde_3513 or Dde_3514 or MetaCyc_GH1L_600_MONOMER or MetaCyc_GH1L_610_MONOMER or MetaCyc_GH1L_690_MONOMER or MetaCyc_GH1L_3131_MONOMER.
- 4 H(+) + methanofuranate(4-) + CO(2) + AH2 <=> N-formylmethanofuran(5-) + H2O + an oxidized electron acceptor in the intracellular. Formylmethanofuran:(acceptor) oxidoreductase (EC 1.2.99.5), encoded by Dde_0685 or Dde_1625 or MetaCyc_GH1L_582_MONOMER or MetaCyc_GH1L_1425_MONOMER.
- N-formylmethanofuran(5-) + H2O <=> methanofuranate(4-) + formate in the intracellular. R08060 (EC 1.2.99.5), encoded by Dde_0685 or Dde_1625.
- formate + NADP(+) <=> CO(2) + NADPH in the intracellular. formate:NADP+ oxidoreductase (EC 1.2.1.2, 1.2.1.43), encoded by Dde_0473 or Dde_0680 or Dde_0717 or Dde_0718 or Dde_0812 or Dde_0813 or Dde_3512 or Dde_3513 or Dde_3514 or MetaCyc_GH1L_600_MONOMER or MetaCyc_GH1L_610_MONOMER or MetaCyc_GH1L_690_MONOMER or MetaCyc_GH1L_3131_MONOMER.
- H(+) + NADH(2-) + oxaloacetate <=> NAD(+) + (S)-malate in the intracellular. (S)-malate:NAD+ oxidoreductase (EC 1.1.1.299, 1.1.1.37, 1.1.1.38), no gene assigned.
- 2-oxoglutarate + O-phospho-L-serine <=> 3-phospho-hydroxypyruvate + L-glutamate in the intracellular. 3-Phosphoserine:2-oxoglutarate aminotransferase (EC 2.6.1.52), no gene assigned.

Genes: Dde_2341, Dde_3489, Dde_3490, Dde_3502, MetaCyc_GH1L_2095_MONOMER, MetaCyc_GH1L_3110_MONOMER, MetaCyc_GH1L_3111_MONOMER, MetaCyc_GH1L_3119_MONOMER, Dde_0295, MetaCyc_GH1L_245_MONOMER, Dde_0736, Dde_1757, Dde_2732, Dde_3004, Dde_3550, MetaCyc_GH1L_435_MONOMER, MetaCyc_GH1L_626_MONOMER, MetaCyc_GH1L_3164_MONOMER, MetaCyc_GH1L_1542_MONOMER, MetaCyc_GH1L_2446_MONOMER, Dde_1589, Dde_1796, Dde_2069, MetaCyc_GH1L_1390_MONOMER, MetaCyc_GH1L_1583_MONOMER, MetaCyc_GH1L_1847_MONOMER, Dde_2317, Dde_2823, Dde_3207, MetaCyc_GH1L_2518_MONOMER, MetaCyc_GH1L_2863_MONOMER, Dde_3689, MetaCyc_GH1L_1476_MONOMER, MetaCyc_GH1L_3288_MONOMER, Dde_1681, Dde_2751, Dde_2432, Dde_1996, MetaCyc_GH1L_2183_MONOMER, Dde_3241, MetaCyc_GH1L_2894_MONOMER, Dde_3242, MetaCyc_GH1L_2895_MONOMER, Dde_1178, Dde_1179, MetaCyc_GH1L_1023_MONOMER, MetaCyc_GH1L_1022_MONOMER, Dde_0604, Dde_2080, Dde_1032, MetaCyc_GH1L_518_MONOMER, Dde_0473, Dde_0680, Dde_0717, Dde_0718, Dde_0812, Dde_0813, Dde_3512, Dde_3513, Dde_3514, MetaCyc_GH1L_600_MONOMER, MetaCyc_GH1L_610_MONOMER, MetaCyc_GH1L_690_MONOMER, MetaCyc_GH1L_3131_MONOMER, Dde_0476, Dde_3028, Dde_0685, Dde_1625, Dde_1207, Dde_1208, Dde_1209, Dde_3524, Dde_3525, Dde_3526, MetaCyc_GH1L_582_MONOMER, MetaCyc_GH1L_1425_MONOMER, Dde_1273, Dde_1690, Dde_3039, Dde_3055, Dde_3282, Dde_3237, MetaCyc_GH1L_34_MONOMER, MetaCyc_GH1L_675_MONOMER, MetaCyc_GH1L_676_MONOMER

Subsystem: Methane metabolism